Pentose phosphate pathway in an organism or community that the file does not name
Subsystem of 1234_or_mb1_mdr_rdr_dp_mb2_lib_bz_fix (JorgeAEP/JorgeEspejel_MasterThesis), a genome-scale metabolic model of an organism or community that the file does not name. It holds 13 reactions and 13 genes.
The model file names no subsystems; reactions are grouped by the subsystem or pathway that their identifiers have in BiGG, VMH, KEGG or MetaCyc, so a group may be only a fragment of its pathway.

1. Sedoheptulose 1,7-bisphosphate D-glyceraldehyde-3-phosphate-lyase, EC 4.1.2.13
   Sedoheptulose 1,7-bisphosphate <=> Dihydroxyacetone phosphate + D-Erythrose 4-phosphate  (cytosol)
   Genes: ECPGAH_05593

2. Transaldolase, EC 2.2.1.2
   Glyceraldehyde 3-phosphate + Sedoheptulose 7-phosphate <=> D-Erythrose 4-phosphate + D-Fructose 6-phosphate  (cytosol)
   Genes: ECPGAH_02624

3. Transketolase, EC 2.2.1.1
   D-Erythrose 4-phosphate + D-Xylulose 5-phosphate <=> D-Fructose 6-phosphate + Glyceraldehyde 3-phosphate  (cytosol)
   Genes: ECPGAH_02821 or (ECPGAH_05996 and ECPGAH_05997)

4. Transketolase, EC 2.2.1.1
   Alpha-D-Ribose 5-phosphate + D-Xylulose 5-phosphate <=> Glyceraldehyde 3-phosphate + Sedoheptulose 7-phosphate  (cytosol)
   Genes: ECPGAH_02821 or (ECPGAH_05996 and ECPGAH_05997)

5. Beta-D-Glucose-6-phosphate NADP+ 1-oxoreductase, EC 1.1.1.363, 1.1.1.49
   Beta D glucose 6 phosphate + NADP+ => 6-phospho-D-glucono-1,5-lactone + H+ + NADPH  (cytosol)
   Genes: ECPGAH_01036

6. Glucose 6-phosphate dehydrogenase, EC 1.1.1.363, 1.1.1.49
   D-Glucose 6-phosphate + NADP+ <=> 6-phospho-D-glucono-1,5-lactone + H+ + NADPH  (cytosol)
   Genes: ECPGAH_01036

7. 6-phosphogluconolactonase, EC 3.1.1.31
   6-phospho-D-glucono-1,5-lactone + H2O => 6-Phospho-D-gluconate + H+  (cytosol)
   Genes: ECPGAH_01037

8. 6-phosphogluconate dehydratase, EC 4.2.1.12
   6-Phospho-D-gluconate => 2-Dehydro-3-deoxy-D-gluconate 6-phosphate + H2O  (cytosol)
   Genes: ECPGAH_01038

9. 2-dehydro-3-deoxy-phosphogluconate aldolase, EC 4.1.2.14, 4.1.2.55
   2-Dehydro-3-deoxy-D-gluconate 6-phosphate => Glyceraldehyde 3-phosphate + Pyruvate  (cytosol)
   Genes: ECPGAH_02660

10. Phosphogluconate dehydrogenase, EC 1.1.1.351, 1.1.1.44
   6-Phospho-D-gluconate + NADP+ => CO2 + NADPH + D-Ribulose 5-phosphate  (cytosol)
   Genes: ECPGAH_03821

11. Ribulose 5-phosphate 3-epimerase, EC 5.1.3.1
   D-Ribulose 5-phosphate <=> D-Xylulose 5-phosphate  (cytosol)
   Genes: ECPGAH_04051

12. Phosphoketolase (xylulose-5-phosphate utilizing)
   Phosphate + D-Xylulose 5-phosphate => Acetyl phosphate + Glyceraldehyde 3-phosphate + H2O  (cytosol)
   Genes: ECPGAH_00977

13. Ribose-5-phosphate isomerase, EC 5.3.1.6
   Alpha-D-Ribose 5-phosphate <=> D-Ribulose 5-phosphate  (cytosol)
   Genes: ECPGAH_04109

Genes: ECPGAH_02660, ECPGAH_01038, ECPGAH_05593, ECPGAH_01036, ECPGAH_03821, ECPGAH_01037, ECPGAH_00977, ECPGAH_04051, ECPGAH_04109, ECPGAH_02624, ECPGAH_02821, ECPGAH_05996, ECPGAH_05997